Path2Models BMID000000142184: Fatty acid degradation
Organism: Pseudomonas putida HB3267
29 reactions and 22 genes.
The model assigns no subsystems; reactions are grouped by the KEGG pathway of their KEGG reaction, so a group may be only a fragment of its pathway. Arrows are two-way because the pipeline did not curate directions.

1. Palmitoyl-CoA:oxygen 2-oxidoreductase (MNXR54966_i), EC 1.3.3.6, 1.3.8.7, 1.3.8.8, 1.3.8.9, 1.3.99.-, 1.3.99.13, 1.3.99.3
   H(+) + palmitoyl-CoA + FAD <=> H(+) + FADH2 + (E)-hexadec-2-enoyl-CoA  (intracellular)
   Genes: B479_07370

2. (S)-3-Hydroxyhexadecanoyl-CoA hydro-lyase (MNXR1871_i), EC 4.2.1.17, 4.2.1.74
   H2O + (E)-hexadec-2-enoyl-CoA <=> (S)-3-hydroxypalmitoyl-CoA  (intracellular)
   Genes: B479_07185 or B479_08300 or B479_09035 or B479_13100 or B479_17090

3. (S)-3-Hydroxyhexadecanoyl-CoA:NAD+ oxidoreductase (MNXR2906_i), EC 1.1.1.211, 1.1.1.35
   H(+) + NADH(2-) + 3-oxopalmitoyl-CoA(4-) <=> NAD(+) + (S)-3-hydroxypalmitoyl-CoA  (intracellular)
   Genes: B479_08300 or B479_13010

4. (S)-3-Hydroxybutanoyl-CoA:NAD+ oxidoreductase (MNXR2899_i), EC 1.1.1.157, 1.1.1.211, 1.1.1.35
   H(+) + NADH(2-) + acetoacetyl-CoA(4-) <=> (S)-3-hydroxybutanoyl-CoA(4-) + NAD(+)  (intracellular)
   Genes: B479_08300 or B479_13010 or B479_01940 or B479_13110 or B479_16035

5. (S)-3-Hydroxybutanoyl-CoA hydro-lyase (MNXR1863_i), EC 4.2.1.-, 4.2.1.116, 4.2.1.17, 4.2.1.55
   H2O + crotonoyl-CoA(4-) <=> (S)-3-hydroxybutanoyl-CoA(4-)  (intracellular)
   Genes: B479_07185 or B479_08300 or B479_09035 or B479_13100 or B479_17090

6. (S)-3-Hydroxybutanoyl-CoA 3-epimerase (MNXR6494_i), EC 5.1.2.3
   (R)-3-hydroxybutanoyl-CoA(4-) <=> (S)-3-hydroxybutanoyl-CoA(4-)  (intracellular)
   Genes: B479_08300

7. (S)-hydroxyhexanoyl-CoA:NAD+ oxidoreductase (MNXR2901_i), EC 1.1.1.211, 1.1.1.35
   H(+) + NADH(2-) + 3-oxohexanoyl-CoA <=> (S)-3-hydroxyhexanoyl-CoA + NAD(+)  (intracellular)
   Genes: B479_08300 or B479_13010

8. (S)-Hydroxyhexanoyl-CoA hydro-lyase (MNXR1866_i), EC 4.2.1.-, 4.2.1.17, 4.2.1.74
   H2O + trans-hex-2-enoyl-CoA <=> (S)-3-hydroxyhexanoyl-CoA  (intracellular)
   Genes: B479_07185 or B479_08300 or B479_09035 or B479_13100 or B479_17090

9. (S)-hydroxyoctanoyl-CoA:NAD+ oxidoreductase (MNXR2902_i), EC 1.1.1.211, 1.1.1.35
   H(+) + NADH(2-) + 3-oxooctanoyl-CoA <=> (S)-3-hydroxyoctanoyl-CoA + NAD(+)  (intracellular)
   Genes: B479_08300 or B479_13010

10. (S)-Hydroxyoctanoyl-CoA hydro-lyase (MNXR1867_i), EC 4.2.1.17, 4.2.1.74
   H2O + trans-oct-2-enoyl-CoA <=> (S)-3-hydroxyoctanoyl-CoA  (intracellular)
   Genes: B479_07185 or B479_08300 or B479_09035 or B479_13100 or B479_17090

11. (S)-hydroxydecanoyl-CoA:NAD+ oxidoreductase (MNXR2903_i), EC 1.1.1.211, 1.1.1.35
   H(+) + NADH(2-) + 3-oxodecanoyl-CoA <=> (S)-3-hydroxydecanoyl-CoA + NAD(+)  (intracellular)
   Genes: B479_08300 or B479_13010

12. (S)-Hydroxydecanoyl-CoA hydro-lyase (MNXR1868_i), EC 4.2.1.17, 4.2.1.74
   H2O + trans-dec-2-enoyl-CoA <=> (S)-3-hydroxydecanoyl-CoA  (intracellular)
   Genes: B479_07185 or B479_08300 or B479_09035 or B479_13100 or B479_17090

13. rubredoxin:NAD+ oxidoreductase (MNXR20782_i), EC 1.18.1.1, 1.18.1.3, 1.18.1.4
   H(+) + 2 a reduced rubredoxin + NAD(+) <=> NADH(2-) + 2 an oxidized rubredoxin  (intracellular)
   Genes: B479_26305

14. (S)-3-hydroxydodecanoyl-CoA:NAD+ oxidoreductase (MNXR2904_i), EC 1.1.1.211, 1.1.1.35
   H(+) + NADH(2-) + 3-oxolauroyl-CoA <=> (S)-3-hydroxylauroyl-CoA + NAD(+)  (intracellular)
   Genes: B479_08300 or B479_13010

15. (S)-3-Hydroxydodecanoyl-CoA hydro-lyase (MNXR1869_i), EC 4.2.1.17, 4.2.1.74
   H2O + trans-dodec-2-enoyl-CoA(4-) <=> (S)-3-hydroxylauroyl-CoA  (intracellular)
   Genes: B479_07185 or B479_08300 or B479_09035 or B479_13100 or B479_17090

16. primary_alcohol:NAD+ oxidoreductase (MNXR5765_i), EC 1.1.1.1, 1.1.1.71
   H(+) + NADH(2-) + aldehyde <=> NAD(+) + a primary alcohol  (intracellular)
   Genes: B479_06130 or B479_13860 or B479_16535

17. (S)-3-Hydroxytetradecanoyl-CoA:NAD+ oxidoreductase (MNXR2905_i), EC 1.1.1.211, 1.1.1.35
   H(+) + NADH(2-) + 3-oxotetradecanoyl-CoA <=> (S)-3-hydroxytetradecanoyl-CoA + NAD(+)  (intracellular)
   Genes: B479_08300 or B479_13010

18. (S)-3-Hydroxytetradecanoyl-CoA hydro-lyase (MNXR1870_i), EC 4.2.1.17, 4.2.1.74
   H2O + trans-tetradec-2-enoyl-CoA <=> (S)-3-hydroxytetradecanoyl-CoA  (intracellular)
   Genes: B479_07185 or B479_08300 or B479_09035 or B479_13100 or B479_17090

19. Tetradecanoyl-CoA:(acceptor) 2,3-oxidoreductase (MNXR54965_i), EC 1.3.3.6, 1.3.8.7, 1.3.8.8, 1.3.8.9, 1.3.99.-, 1.3.99.13, 1.3.99.3
   H(+) + myristoyl-CoA(4-) + FAD <=> H(+) + FADH2 + trans-tetradec-2-enoyl-CoA  (intracellular)
   Genes: B479_07370

20. Lauroyl-CoA:(acceptor) 2,3-oxidoreductase (MNXR54964_i), EC 1.3.3.6, 1.3.8.7, 1.3.8.8, 1.3.99.-, 1.3.99.13, 1.3.99.3
   H(+) + lauroyl-CoA(4-) + FAD <=> H(+) + FADH2 + trans-dodec-2-enoyl-CoA(4-)  (intracellular)
   Genes: B479_07370

21. Decanoyl-CoA:(acceptor) 2,3-oxidoreductase (MNXR54963_i), EC 1.3.3.6, 1.3.8.7, 1.3.8.8, 1.3.99.-, 1.3.99.13, 1.3.99.3
   H(+) + FADH2 + trans-dec-2-enoyl-CoA <=> H(+) + decanoyl-CoA + FAD  (intracellular)
   Genes: B479_07370

22. Octanoyl-CoA:oxygen 2-oxidoreductase (MNXR54962_i), EC 1.3.3.6, 1.3.8.7, 1.3.8.8, 1.3.99.-, 1.3.99.13, 1.3.99.3
   H(+) + octanoyl-CoA(4-) + FAD <=> H(+) + FADH2 + trans-oct-2-enoyl-CoA  (intracellular)
   Genes: B479_07370

23. Hexanoyl-CoA:(acceptor) 2,3-oxidoreductase (MNXR54961_i), EC 1.3.3.6, 1.3.8.1, 1.3.8.7, 1.3.8.8, 1.3.99.-, 1.3.99.13, 1.3.99.2, 1.3.99.3
   H(+) + FADH2 + trans-hex-2-enoyl-CoA <=> H(+) + hexanoyl-CoA + FAD  (intracellular)
   Genes: B479_07370

24. Butanoyl-CoA:oxygen 2-oxidoreductase (MNXR54960_i), EC 1.3.3.6, 1.3.8.1, 1.3.8.7, 1.3.99.-, 1.3.99.2, 1.3.99.3
   H(+) + crotonoyl-CoA(4-) + FADH2 <=> H(+) + butanoyl-CoA + FAD  (intracellular)
   Genes: B479_07370

25. butanoyl-CoA:acetyl-CoA C-butanoyltransferase (MNXR343_i), EC 2.3.1.155, 2.3.1.16, 2.3.1.9
   CoA + 3-oxohexanoyl-CoA <=> acetyl-CoA(4-) + butanoyl-CoA  (intracellular)
   Genes: B479_03420 or B479_07960 or B479_09025 or B479_16030 or B479_22460

26. Acetyl-CoA:acetyl-CoA C-acetyltransferase (MNXR341_i), EC 2.3.1.16, 2.3.1.9
   CoA + acetoacetyl-CoA(4-) <=> 2 acetyl-CoA(4-)  (intracellular)
   Genes: B479_03420 or B479_07960 or B479_09025 or B479_16030 or B479_22460

27. cis,cis-3,6-Dodecadienoyl-CoA delta3-cis-delta2-trans-isomerase (MNXR41664_i), EC 5.3.3.8
   trans,cis-Lauro-2,6-dienoyl-CoA <=> cis,cis-3,6-Dodecadienoyl-CoA  (intracellular)
   Genes: B479_08300

28. Glutaryl-CoA:(acceptor) 2,3-oxidoreductase (decarboxylating) (MNXR55598_i), EC 1.3.8.6, 1.3.99.7
   H(+) + CO(2) + crotonoyl-CoA(4-) + FADH2 <=> 2 H(+) + glutaryl-CoA(5-) + FAD  (intracellular)
   Genes: B479_01130

29. Palmitate:CoA ligase (AMP-forming) (MNXR2003_i), EC 6.2.1.12, 6.2.1.3
   diphosphate(3-) + AMP + palmitoyl-CoA <=> palmitate + CoA + ATP  (intracellular)
   Genes: B479_19345 or B479_19350